One subsystem of modelPtHT (jdtibochab/sensitivityAnalysis), a genome-scale metabolic model of Phaeodactylum tricornutum CCAP 1055/1: 132 reactions and 17 genes.

reaction | equation | compartment | EC | gene rule | PMID
Fatty-acyl-CoA elongation (n-C18:3CoA) | 3 H+ + 2 NADPH + Gamma-linolenoyl-CoA + Malonyl CoA => H2O + 2 NADP+ + CoA + CO2 + Dihomo-gamma-linolenyl coenzyme A | cytosol | - | ELO6b_1 or ELO6b_2 | -
2-lysophosphatidylcholine O-acyl transferase (14:0/20:3(8Z,11Z,14Z)) | 1-14:0-2-lysophosphatidylcholine + Dihomo-gamma-linolenyl coenzyme A => CoA + Phosphatidylcholine(14:0/20:3(8Z,11Z,14Z)) | cytosol | - | PHATRDRAFT_20460 | -
Omega-3 desaturase (14:0/20:4(8Z,11Z,14Z,17Z))(PC sn-2) | O2 + 2 NADH + 2 Ferricytochrome b5 + Phosphatidylcholine(14:0/20:3(8Z,11Z,14Z)) => 2 H2O + 2 NAD+ + 2 Ferrocytochrome b5 + Phosphatidylcholine(14:0/20:4(8Z,11Z,14Z,17Z)) | cytosol | - | PTD15 | -
Delta 5 desaturase (14:0/20:4(5z,8Z,11Z,14Z))(PC sn-2) | 2 H+ + O2 + 2 Ferrocytochrome b5 + Phosphatidylcholine(14:0/20:3(8Z,11Z,14Z)) => 2 H2O + 2 Ferricytochrome b5 + Phosphatidylcholine(14:0/20:4(5Z,8Z,11Z,14Z)) | cytosol | - | PTD5b or PHATRDRAFT_46830 | -
Omega-6 desaturase (14:0/18:2(9Z,12Z)) (PC sn-2) | O2 + 2 NADH + 2 Ferricytochrome b5 + Phosphatidylcholine(14:0/18:1(9Z)) => 2 H2O + 2 NAD+ + 2 Ferrocytochrome b5 + Phosphatidylcholine(14:0/18:2(9Z,12Z)) | cytosol | - | PHATRDRAFT_25769 | -
Delta 5 desaturase (16:0/20:4(5z,8Z,11Z,14Z))(PC sn-2) | 2 H+ + O2 + 2 Ferrocytochrome b5 + Phosphatidylcholine(16:0/20:3(8Z,11Z,14Z)) => 2 H2O + 2 Ferricytochrome b5 + Phosphatidylcholine(16:0/20:4(5Z,8Z,11Z,14Z)) | cytosol | - | PTD5b or PHATRDRAFT_46830 | -
Omega-6 desaturase (16:0/18:2(9Z,12Z)) (PC sn-2) | O2 + 2 NADH + 2 Ferricytochrome b5 + Phosphatidylcholine(16:0/18:1(9Z)) => 2 H2O + 2 NAD+ + 2 Ferrocytochrome b5 + Phosphatidylcholine(16:0/18:2(9Z,12Z)) | cytosol | - | PHATRDRAFT_25769 | -
Delta 5 desaturase (16:1(9Z)/20:4(5z,8Z,11Z,14Z))(PC sn-2) | 2 H+ + O2 + 2 Ferrocytochrome b5 + Phosphatidylcholine(16:1(9Z)/20:3(8Z,11Z,14Z)) => 2 H2O + 2 Ferricytochrome b5 + Phosphatidylcholine(16:1(9Z)/20:4(5Z,8Z,11Z,14Z)) | cytosol | - | PTD5b or PHATRDRAFT_46830 | -
Omega-6 desaturase (16:1(9Z)/18:2(9Z,12Z)) (PC sn-2) | O2 + 2 NADH + 2 Ferricytochrome b5 + Phosphatidylcholine(16:1(9Z)/18:1(9Z)) => 2 H2O + 2 NAD+ + 2 Ferrocytochrome b5 + Phosphatidylcholine(16:1(9Z)/18:2(9Z,12Z)) | cytosol | - | PHATRDRAFT_25769 | -
Delta 5 desaturase (18:0/20:4(5z,8Z,11Z,14Z))(PC sn-2) | 2 H+ + O2 + 2 Ferrocytochrome b5 + Phosphatidylcholine(18:0/20:3(8Z,11Z,14Z)) => 2 H2O + 2 Ferricytochrome b5 + Phosphatidylcholine(18:0/20:4(5Z,8Z,11Z,14Z)) | cytosol | - | PTD5b or PHATRDRAFT_46830 | -
Omega-6 desaturase (18:0/18:2(9Z,12Z)) (PC sn-2) | O2 + 2 NADH + 2 Ferricytochrome b5 + Phosphatidylcholine(18:0/18:1(9Z)) => 2 H2O + 2 NAD+ + 2 Ferrocytochrome b5 + Phosphatidylcholine(18:0/18:2(9Z,12Z)) | cytosol | - | PHATRDRAFT_25769 | -
Delta 5 desaturase (18:2(9Z,12Z)/20:4(5z,8Z,11Z,14Z))(PC sn-2) | 2 H+ + O2 + 2 Ferrocytochrome b5 + Phosphatidylcholine(18:2(9Z,12Z)/20:3(8Z,11Z,14Z)) => 2 H2O + 2 Ferricytochrome b5 + Phosphatidylcholine(18:2(9Z,12Z)/20:4(5Z,8Z,11Z,14Z)) | cytosol | - | PTD5b or PHATRDRAFT_46830 | -
Omega-6 desaturase (18:2(9Z,12Z)/14:0) (PC sn-1) | O2 + 2 NADH + 2 Ferricytochrome b5 + Phosphatidylcholine(18:1(9Z)/14:0) => 2 H2O + 2 NAD+ + 2 Ferrocytochrome b5 + Phosphatidylcholine(18:2(9Z,12Z)/14:0) | cytosol | - | PHATRDRAFT_25769 | -
Delta 5 desaturase (18:1(9Z)/20:4(5z,8Z,11Z,14Z))(PC sn-2) | 2 H+ + O2 + 2 Ferrocytochrome b5 + Phosphatidylcholine(18:1(9Z)/20:3(8Z,11Z,14Z)) => 2 H2O + 2 Ferricytochrome b5 + Phosphatidylcholine(18:1(9Z)/20:4(5Z,8Z,11Z,14Z)) | cytosol | - | PTD5b or PHATRDRAFT_46830 | -
Omega-6 desaturase (18:2(9Z,12Z)/16:0) (PC sn-1) | O2 + 2 NADH + 2 Ferricytochrome b5 + Phosphatidylcholine(18:1(9Z)/16:0) => 2 H2O + 2 NAD+ + 2 Ferrocytochrome b5 + Phosphatidylcholine(18:2(9Z,12Z)/16:0) | cytosol | - | PHATRDRAFT_25769 | -
Delta 5 desaturase (20:5(5Z,8Z,11Z,14Z,17Z)/20:4(5z,8Z,11Z,14Z))(PC sn-2) | 2 H+ + O2 + 2 Ferrocytochrome b5 + Phosphatidylcholine(20:5(5Z,8Z,11Z,14Z,17Z)/20:3(8Z,11Z,14Z)) => 2 H2O + 2 Ferricytochrome b5 + Phosphatidylcholine(20:5(5Z,8Z,11Z,14Z,17Z)/20:4(5Z,8Z,11Z,14Z)) | cytosol | - | PTD5b or PHATRDRAFT_46830 | -
Omega-6 desaturase (18:2(9Z,12Z)/16:1(9Z)) (PC sn-1) | O2 + 2 NADH + 2 Ferricytochrome b5 + Phosphatidylcholine(18:1(9Z)/16:1(9Z)) => 2 H2O + 2 NAD+ + 2 Ferrocytochrome b5 + Phosphatidylcholine(18:2(9Z,12Z)/16:1(9Z)) | cytosol | - | PHATRDRAFT_25769 | -
Delta 5 desaturase (22:6(4Z,7Z,10Z,13Z,16Z,19Z)/20:4(5z,8Z,11Z,14Z))(PC sn-2) | 2 H+ + O2 + 2 Ferrocytochrome b5 + Phosphatidylcholine(22:6(4Z,7Z,10Z,13Z,16Z,19Z)/20:3(8Z,11Z,14Z)) => 2 H2O + 2 Ferricytochrome b5 + Phosphatidylcholine(22:6(4Z,7Z,10Z,13Z,16Z,19Z)/20:4(5Z,8Z,11Z,14Z)) | cytosol | - | PTD5b or PHATRDRAFT_46830 | -
Omega-6 desaturase (18:2(9Z,12Z)/18:0) (PC sn-1) | O2 + 2 NADH + 2 Ferricytochrome b5 + Phosphatidylcholine(18:1(9Z)/18:0) => 2 H2O + 2 NAD+ + 2 Ferrocytochrome b5 + Phosphatidylcholine(18:2(9Z,12Z)/18:0) | cytosol | - | PHATRDRAFT_25769 | -
Omega-6 desaturase (18:2(9Z,12Z)/18:1(9Z)) (PC sn-1) | O2 + 2 NADH + 2 Ferricytochrome b5 + Phosphatidylcholine(18:1(9Z)/18:1(9Z)) => 2 H2O + 2 NAD+ + 2 Ferrocytochrome b5 + Phosphatidylcholine(18:2(9Z,12Z)/18:1(9Z)) | cytosol | - | PHATRDRAFT_25769 | -
Omega-6 desaturase (18:2(9Z,12Z)/18:2(9Z,12Z)) (PC sn-2) | O2 + 2 NADH + 2 Ferricytochrome b5 + Phosphatidylcholine(18:2(9Z,12Z)/18:1(9Z)) => 2 H2O + 2 NAD+ + 2 Ferrocytochrome b5 + Phosphatidylcholine(18:2(9Z,12Z)/18:2(9Z,12Z)) | cytosol | - | PHATRDRAFT_25769 | -
Delta-6 desaturase (18:2(9Z,12Z)/18:3(6Z,9Z,12Z))(PC sn-2) | O2 + 2 NADH + 2 Ferricytochrome b5 + Phosphatidylcholine(18:2(9Z,12Z)/18:2(9Z,12Z)) => 2 H2O + 2 NAD+ + 2 Ferrocytochrome b5 + Phosphatidylcholine(18:2(9Z,12Z)/18:3(6Z,9Z,12Z)) | cytosol | - | PTD6 | -
Omega-3 desaturase (18:2(9Z,12Z)/18:4(6Z,9Z,12Z,15Z))(PC sn-2) | O2 + 2 NADH + 2 Ferricytochrome b5 + Phosphatidylcholine(18:2(9Z,12Z)/18:3(6Z,9Z,12Z)) => 2 H2O + 2 NAD+ + 2 Ferrocytochrome b5 + Phosphatidylcholine(18:2(9Z,12Z)/18:4(6Z,9Z,12Z,15Z)) | cytosol | - | PTD15 | -
Phospholipase A2 (18:2(9Z,12Z)/18:4(6Z,9Z,12Z,15Z)) (phosphatidylcholine) | H2O + Phosphatidylcholine(18:2(9Z,12Z)/18:4(6Z,9Z,12Z,15Z)) => H+ + Stearidonic acid C18:4, n-3 + 1-18:2(9Z,12Z)-2-lysophosphatidylcholine | cytosol | - | PHATRDRAFT_45518 or PHATRDRAFT_46570 or PHATRDRAFT_49142 or PHATRDRAFT_54974 | -
2-lysophosphatidylcholine O-acyl transferase (18:2(9Z,12Z)/20:4(8Z,11Z,14Z,17Z)) | 1-18:2(9Z,12Z)-2-lysophosphatidylcholine + (8Z,11Z,14Z,17Z)-eicosatetraenoyl-CoA => CoA + Phosphatidylcholine(18:2(9Z,12Z)/20:4(8Z,11Z,14Z,17Z)) | cytosol | - | PHATRDRAFT_20460 | -
Delta 5 desaturase (18:2(9Z,12Z)/20:5(5z,8Z,11Z,14Z,17Z))(PC sn-2) | O2 + 2 NADH + 2 Ferricytochrome b5 + Phosphatidylcholine(18:2(9Z,12Z)/20:4(8Z,11Z,14Z,17Z)) => 2 H2O + 2 NAD+ + 2 Ferrocytochrome b5 + Phosphatidylcholine(18:2(9Z,12Z)/20:5(5Z,8Z,11Z,14Z,17Z)) | cytosol | - | PTD5b | -
2-lysophosphatidylcholine O-acyl transferase (18:2(9Z,12Z)/20:3(8Z,11Z,14Z)) | 1-18:2(9Z,12Z)-2-lysophosphatidylcholine + Dihomo-gamma-linolenyl coenzyme A => CoA + Phosphatidylcholine(18:2(9Z,12Z)/20:3(8Z,11Z,14Z)) | cytosol | - | PHATRDRAFT_20460 | -
Omega-3 desaturase (18:2(9Z,12Z)/20:4(8Z,11Z,14Z,17Z))(PC sn-2) | O2 + 2 NADH + 2 Ferricytochrome b5 + Phosphatidylcholine(18:2(9Z,12Z)/20:3(8Z,11Z,14Z)) => 2 H2O + 2 NAD+ + 2 Ferrocytochrome b5 + Phosphatidylcholine(18:2(9Z,12Z)/20:4(8Z,11Z,14Z,17Z)) | cytosol | - | PTD15 | -
2-lysophosphatidylcholine O-acyl transferase (18:2(9Z,12Z)/22:5(7Z,10Z,13Z,16Z,19Z)) | 1-18:2(9Z,12Z)-2-lysophosphatidylcholine + (7Z,10Z,13Z,16Z,19Z)-docosapentaenoyl-CoA => CoA + Phosphatidylcholine(18:2(9Z,12Z)/22:5(7Z,10Z,13Z,16Z,19Z)) | cytosol | - | PHATRDRAFT_20460 | -
Delta 4 desaturase (18:2(9Z,12Z)/22:6(4Z,7Z,10Z,13Z,16Z,19Z))(PC sn-2) | O2 + 2 NADH + 2 Ferricytochrome b5 + Phosphatidylcholine(18:2(9Z,12Z)/22:5(7Z,10Z,13Z,16Z,19Z)) => 2 H2O + 2 NAD+ + 2 Ferrocytochrome b5 + Phosphatidylcholine(18:2(9Z,12Z)/22:6(4Z,7Z,10Z,13Z,16Z,19Z)) | cytosol | - | PHATRDRAFT_22510 | -
Fatty-acid--CoA ligase | ATP + CoA + Stearidonic acid C18:4, n-3 => Diphosphate + AMP + Stearidonyl coenzyme A | cytosol | - | PHATRDRAFT_12420 or ACS4 | -
Delta 6 elongase (eicosatetraenoic acid forming) | 3 H+ + 2 NADPH + Malonyl CoA + Stearidonyl coenzyme A => H2O + 2 NADP+ + CoA + CO2 + (8Z,11Z,14Z,17Z)-eicosatetraenoyl-CoA | cytosol | - | ELO6b_1 or ELO6b_2 | -
2-lysophosphatidylcholine O-acyl transferase (14:0/20:4(8Z,11Z,14Z,17Z)) | 1-14:0-2-lysophosphatidylcholine + (8Z,11Z,14Z,17Z)-eicosatetraenoyl-CoA => CoA + Phosphatidylcholine(14:0/20:4(8Z,11Z,14Z,17Z)) | cytosol | - | PHATRDRAFT_20460 | -
Delta 5 desaturase (14:0/20:5(5z,8Z,11Z,14Z,17Z))(PC sn-2) | O2 + 2 NADH + 2 Ferricytochrome b5 + Phosphatidylcholine(14:0/20:4(8Z,11Z,14Z,17Z)) => 2 H2O + 2 NAD+ + 2 Ferrocytochrome b5 + Phosphatidylcholine(14:0/20:5(5Z,8Z,11Z,14Z,17Z)) | cytosol | - | PTD5b | -
2-lysophosphatidylcholine O-acyl transferase (16:0/20:4(8Z,11Z,14Z,17Z)) | 1-16:0-2-lysophosphatidylcholine + (8Z,11Z,14Z,17Z)-eicosatetraenoyl-CoA => CoA + Phosphatidylcholine(16:0/20:4(8Z,11Z,14Z,17Z)) | cytosol | - | PHATRDRAFT_20460 | -
Delta 5 desaturase (16:0/20:5(5z,8Z,11Z,14Z,17Z))(PC sn-2) | O2 + 2 NADH + 2 Ferricytochrome b5 + Phosphatidylcholine(16:0/20:4(8Z,11Z,14Z,17Z)) => 2 H2O + 2 NAD+ + 2 Ferrocytochrome b5 + Phosphatidylcholine(16:0/20:5(5Z,8Z,11Z,14Z,17Z)) | cytosol | - | PTD5b | -
2-lysophosphatidylcholine O-acyl transferase (16:1(9Z)/20:4(8Z,11Z,14Z,17Z)) | 1-16:1(9Z)-2-lysophosphatidylcholine + (8Z,11Z,14Z,17Z)-eicosatetraenoyl-CoA => CoA + Phosphatidylcholine(16:1(9Z)/20:4(8Z,11Z,14Z,17Z)) | cytosol | - | PHATRDRAFT_20460 | -
Delta 5 desaturase (16:1(9Z)/20:5(5z,8Z,11Z,14Z,17Z))(PC sn-2) | O2 + 2 NADH + 2 Ferricytochrome b5 + Phosphatidylcholine(16:1(9Z)/20:4(8Z,11Z,14Z,17Z)) => 2 H2O + 2 NAD+ + 2 Ferrocytochrome b5 + Phosphatidylcholine(16:1(9Z)/20:5(5Z,8Z,11Z,14Z,17Z)) | cytosol | - | PTD5b | -
2-lysophosphatidylcholine O-acyl transferase (18:0/20:4(8Z,11Z,14Z,17Z)) | 1-18:0-2-lysophosphatidylcholine + (8Z,11Z,14Z,17Z)-eicosatetraenoyl-CoA => CoA + Phosphatidylcholine(18:0/20:4(8Z,11Z,14Z,17Z)) | cytosol | - | PHATRDRAFT_20460 | -
Delta 5 desaturase (18:0/20:5(5z,8Z,11Z,14Z,17Z))(PC sn-2) | O2 + 2 NADH + 2 Ferricytochrome b5 + Phosphatidylcholine(18:0/20:4(8Z,11Z,14Z,17Z)) => 2 H2O + 2 NAD+ + 2 Ferrocytochrome b5 + Phosphatidylcholine(18:0/20:5(5Z,8Z,11Z,14Z,17Z)) | cytosol | - | PTD5b | -
2-lysophosphatidylcholine O-acyl transferase (18:1(9Z)/20:4(8Z,11Z,14Z,17Z)) | 1-18:1(9Z)-2-lysophosphatidylcholine + (8Z,11Z,14Z,17Z)-eicosatetraenoyl-CoA => CoA + Phosphatidylcholine(18:1(9Z)/20:4(8Z,11Z,14Z,17Z)) | cytosol | - | PHATRDRAFT_20460 | -
Delta 5 desaturase (18:1(9Z)/20:5(5z,8Z,11Z,14Z,17Z))(PC sn-2) | O2 + 2 NADH + 2 Ferricytochrome b5 + Phosphatidylcholine(18:1(9Z)/20:4(8Z,11Z,14Z,17Z)) => 2 H2O + 2 NAD+ + 2 Ferrocytochrome b5 + Phosphatidylcholine(18:1(9Z)/20:5(5Z,8Z,11Z,14Z,17Z)) | cytosol | - | PTD5b | -
Omega-6 desaturase (18:2(9Z,12Z)/20:5(5Z,8Z,11Z,14Z,17Z)) (PC sn-1) | O2 + 2 NADH + 2 Ferricytochrome b5 + Phosphatidylcholine(18:1(9Z)/20:5(5Z,8Z,11Z,14Z,17Z)) => 2 H2O + 2 NAD+ + 2 Ferrocytochrome b5 + Phosphatidylcholine(18:2(9Z,12Z)/20:5(5Z,8Z,11Z,14Z,17Z)) | cytosol | - | PHATRDRAFT_25769 | -
2-lysophosphatidylcholine O-acyl transferase (20:5(5Z,8Z,11Z,14Z,17Z)/20:4(8Z,11Z,14Z,17Z)) | 1-20:5(5Z,8Z,11Z,14Z,17Z)-2-lysophosphatidylcholine + (8Z,11Z,14Z,17Z)-eicosatetraenoyl-CoA => CoA + Phosphatidylcholine(20:5(5Z,8Z,11Z,14Z,17Z)/20:4(8Z,11Z,14Z,17Z)) | cytosol | - | PHATRDRAFT_20460 | -
Delta 5 desaturase (20:5(5Z,8Z,11Z,14Z,17Z)/20:5(5z,8Z,11Z,14Z,17Z))(PC sn-2) | O2 + 2 NADH + 2 Ferricytochrome b5 + Phosphatidylcholine(20:5(5Z,8Z,11Z,14Z,17Z)/20:4(8Z,11Z,14Z,17Z)) => 2 H2O + 2 NAD+ + 2 Ferrocytochrome b5 + Phosphatidylcholine(20:5(5Z,8Z,11Z,14Z,17Z)/20:5(5Z,8Z,11Z,14Z,17Z)) | cytosol | - | PTD5b | -
2-lysophosphatidylcholine O-acyl transferase (22:6(4Z,7Z,10Z,13Z,16Z,19Z)/20:4(8Z,11Z,14Z,17Z)) | 1-22:6(4Z,7Z,10Z,13Z,16Z,19Z)-2-lysophosphatidylcholine + (8Z,11Z,14Z,17Z)-eicosatetraenoyl-CoA => CoA + Phosphatidylcholine(22:6(4Z,7Z,10Z,13Z,16Z,19Z)/20:4(8Z,11Z,14Z,17Z)) | cytosol | - | PHATRDRAFT_20460 | -
Delta 5 desaturase (22:6(4Z,7Z,10Z,13Z,16Z,19Z)/20:5(5z,8Z,11Z,14Z,17Z))(PC sn-2) | O2 + 2 NADH + 2 Ferricytochrome b5 + Phosphatidylcholine(22:6(4Z,7Z,10Z,13Z,16Z,19Z)/20:4(8Z,11Z,14Z,17Z)) => 2 H2O + 2 NAD+ + 2 Ferrocytochrome b5 + Phosphatidylcholine(22:6(4Z,7Z,10Z,13Z,16Z,19Z)/20:5(5Z,8Z,11Z,14Z,17Z)) | cytosol | - | PTD5b | -
Phospholipase A2 (18:2(9Z,12Z)/18:3(6Z,9Z,12Z)) (phosphatidylcholine) | H2O + Phosphatidylcholine(18:2(9Z,12Z)/18:3(6Z,9Z,12Z)) => H+ + Gamma-linolenic acid + 1-18:2(9Z,12Z)-2-lysophosphatidylcholine | cytosol | - | PHATRDRAFT_45518 or PHATRDRAFT_46570 or PHATRDRAFT_49142 | -
Omega-3 desaturase (18:2(9Z,12Z)/18:3(9Z,12Z,15Z))(PC sn-2) | O2 + 2 NADH + 2 Ferricytochrome b5 + Phosphatidylcholine(18:2(9Z,12Z)/18:2(9Z,12Z)) => 2 H2O + 2 NAD+ + 2 Ferrocytochrome b5 + Phosphatidylcholine(18:2(9Z,12Z)/18:3(9Z,12Z,15Z)) | cytosol | - | PTD15 | -
Delta-6 desaturase (18:2(9Z,12Z)/18:4(6Z,9Z,12Z,15Z))(PC sn-2) | O2 + 2 NADH + 2 Ferricytochrome b5 + Phosphatidylcholine(18:2(9Z,12Z)/18:3(9Z,12Z,15Z)) => 2 H2O + 2 NAD+ + 2 Ferrocytochrome b5 + Phosphatidylcholine(18:2(9Z,12Z)/18:4(6Z,9Z,12Z,15Z)) | cytosol | - | PTD6 | -
Omega-6 desaturase (18:1(9Z)/18:2(9Z,12Z)) (PC sn-2) | O2 + 2 NADH + 2 Ferricytochrome b5 + Phosphatidylcholine(18:1(9Z)/18:1(9Z)) => 2 H2O + 2 NAD+ + 2 Ferrocytochrome b5 + Phosphatidylcholine(18:1(9Z)/18:2(9Z,12Z)) | cytosol | - | PHATRDRAFT_25769 | -
Omega-6 desaturase (18:2(9Z,12Z)/18:2(9Z,12Z)) (PC sn-1) | O2 + 2 NADH + 2 Ferricytochrome b5 + Phosphatidylcholine(18:1(9Z)/18:2(9Z,12Z)) => 2 H2O + 2 NAD+ + 2 Ferrocytochrome b5 + Phosphatidylcholine(18:2(9Z,12Z)/18:2(9Z,12Z)) | cytosol | - | PHATRDRAFT_25769 | -
Delta-6 desaturase (18:1(9Z)/18:3(6Z,9Z,12Z))(PC sn-2) | O2 + 2 NADH + 2 Ferricytochrome b5 + Phosphatidylcholine(18:1(9Z)/18:2(9Z,12Z)) => 2 H2O + 2 NAD+ + 2 Ferrocytochrome b5 + Phosphatidylcholine(18:1(9Z)/18:3(6Z,9Z,12Z)) | cytosol | - | PTD6 | -
Omega-3 desaturase (18:1(9Z)/18:4(6Z,9Z,12Z,15Z))(PC sn-2) | O2 + 2 NADH + 2 Ferricytochrome b5 + Phosphatidylcholine(18:1(9Z)/18:3(6Z,9Z,12Z)) => 2 H2O + 2 NAD+ + 2 Ferrocytochrome b5 + Phosphatidylcholine(18:1(9Z)/18:4(6Z,9Z,12Z,15Z)) | cytosol | - | PTD15 | -
Phospholipase A2 (18:1(9Z)/18:4(6Z,9Z,12Z,15Z)) (phosphatidylcholine) | H2O + Phosphatidylcholine(18:1(9Z)/18:4(6Z,9Z,12Z,15Z)) => H+ + Stearidonic acid C18:4, n-3 + 1-18:1(9Z)-2-lysophosphatidylcholine | cytosol | - | PHATRDRAFT_45518 or PHATRDRAFT_46570 or PHATRDRAFT_49142 or PHATRDRAFT_54974 | -
2-lysophosphatidylcholine O-acyl transferase (18:1(9Z)/20:3(8Z,11Z,14Z)) | 1-18:1(9Z)-2-lysophosphatidylcholine + Dihomo-gamma-linolenyl coenzyme A => CoA + Phosphatidylcholine(18:1(9Z)/20:3(8Z,11Z,14Z)) | cytosol | - | PHATRDRAFT_20460 | -
Omega-3 desaturase (18:1(9Z)/20:4(8Z,11Z,14Z,17Z))(PC sn-2) | O2 + 2 NADH + 2 Ferricytochrome b5 + Phosphatidylcholine(18:1(9Z)/20:3(8Z,11Z,14Z)) => 2 H2O + 2 NAD+ + 2 Ferrocytochrome b5 + Phosphatidylcholine(18:1(9Z)/20:4(8Z,11Z,14Z,17Z)) | cytosol | - | PTD15 | -
2-lysophosphatidylcholine O-acyl transferase (18:1(9Z)/22:5(7Z,10Z,13Z,16Z,19Z)) | 1-18:1(9Z)-2-lysophosphatidylcholine + (7Z,10Z,13Z,16Z,19Z)-docosapentaenoyl-CoA => CoA + Phosphatidylcholine(18:1(9Z)/22:5(7Z,10Z,13Z,16Z,19Z)) | cytosol | - | PHATRDRAFT_20460 | -
Delta 4 desaturase (18:1(9Z)/22:6(4Z,7Z,10Z,13Z,16Z,19Z))(PC sn-2) | O2 + 2 NADH + 2 Ferricytochrome b5 + Phosphatidylcholine(18:1(9Z)/22:5(7Z,10Z,13Z,16Z,19Z)) => 2 H2O + 2 NAD+ + 2 Ferrocytochrome b5 + Phosphatidylcholine(18:1(9Z)/22:6(4Z,7Z,10Z,13Z,16Z,19Z)) | cytosol | - | PHATRDRAFT_22510 | -
Omega-6 desaturase (18:2(9Z,12Z)/22:6(4Z,7Z,10Z,13Z,16Z,19Z)) (PC sn-1) | O2 + 2 NADH + 2 Ferricytochrome b5 + Phosphatidylcholine(18:1(9Z)/22:6(4Z,7Z,10Z,13Z,16Z,19Z)) => 2 H2O + 2 NAD+ + 2 Ferrocytochrome b5 + Phosphatidylcholine(18:2(9Z,12Z)/22:6(4Z,7Z,10Z,13Z,16Z,19Z)) | cytosol | - | PHATRDRAFT_25769 | -
Phospholipase A2 (18:1(9Z)/18:3(6Z,9Z,12Z)) (phosphatidylcholine) | H2O + Phosphatidylcholine(18:1(9Z)/18:3(6Z,9Z,12Z)) => H+ + Gamma-linolenic acid + 1-18:1(9Z)-2-lysophosphatidylcholine | cytosol | - | PHATRDRAFT_45518 or PHATRDRAFT_46570 or PHATRDRAFT_49142 | -
Omega-3 desaturase (18:1(9Z)/18:3(9Z,12Z,15Z))(PC sn-2) | O2 + 2 NADH + 2 Ferricytochrome b5 + Phosphatidylcholine(18:1(9Z)/18:2(9Z,12Z)) => 2 H2O + 2 NAD+ + 2 Ferrocytochrome b5 + Phosphatidylcholine(18:1(9Z)/18:3(9Z,12Z,15Z)) | cytosol | - | PTD15 | -
Delta-6 desaturase (18:1(9Z)/18:4(6Z,9Z,12Z,15Z))(PC sn-2) | O2 + 2 NADH + 2 Ferricytochrome b5 + Phosphatidylcholine(18:1(9Z)/18:3(9Z,12Z,15Z)) => 2 H2O + 2 NAD+ + 2 Ferrocytochrome b5 + Phosphatidylcholine(18:1(9Z)/18:4(6Z,9Z,12Z,15Z)) | cytosol | - | PTD6 | -
Omega-6 desaturase (20:5(5Z,8Z,11Z,14Z,17Z)/18:2(9Z,12Z)) (PC sn-2) | O2 + 2 NADH + 2 Ferricytochrome b5 + Phosphatidylcholine(20:5(5Z,8Z,11Z,14Z,17Z)/18:1(9Z)) => 2 H2O + 2 NAD+ + 2 Ferrocytochrome b5 + Phosphatidylcholine(20:5(5Z,8Z,11Z,14Z,17Z)/18:2(9Z,12Z)) | cytosol | - | PHATRDRAFT_25769 | -
Delta-6 desaturase (20:5(5Z,8Z,11Z,14Z,17Z)/18:3(6Z,9Z,12Z))(PC sn-2) | O2 + 2 NADH + 2 Ferricytochrome b5 + Phosphatidylcholine(20:5(5Z,8Z,11Z,14Z,17Z)/18:2(9Z,12Z)) => 2 H2O + 2 NAD+ + 2 Ferrocytochrome b5 + Phosphatidylcholine(20:5(5Z,8Z,11Z,14Z,17Z)/18:3(6Z,9Z,12Z)) | cytosol | - | PTD6 | -
Omega-3 desaturase (20:5(5Z,8Z,11Z,14Z,17Z)/18:4(6Z,9Z,12Z,15Z))(PC sn-2) | O2 + 2 NADH + 2 Ferricytochrome b5 + Phosphatidylcholine(20:5(5Z,8Z,11Z,14Z,17Z)/18:3(6Z,9Z,12Z)) => 2 H2O + 2 NAD+ + 2 Ferrocytochrome b5 + Phosphatidylcholine(20:5(5Z,8Z,11Z,14Z,17Z)/18:4(6Z,9Z,12Z,15Z)) | cytosol | - | PTD15 | -
Phospholipase A2 (20:5(5Z,8Z,11Z,14Z,17Z)/18:4(6Z,9Z,12Z,15Z)) (phosphatidylcholine) | H2O + Phosphatidylcholine(20:5(5Z,8Z,11Z,14Z,17Z)/18:4(6Z,9Z,12Z,15Z)) => H+ + Stearidonic acid C18:4, n-3 + 1-20:5(5Z,8Z,11Z,14Z,17Z)-2-lysophosphatidylcholine | cytosol | - | PHATRDRAFT_45518 or PHATRDRAFT_46570 or PHATRDRAFT_49142 or PHATRDRAFT_54974 | -
2-lysophosphatidylcholine O-acyl transferase (20:5(5Z,8Z,11Z,14Z,17Z)/20:3(8Z,11Z,14Z)) | 1-20:5(5Z,8Z,11Z,14Z,17Z)-2-lysophosphatidylcholine + Dihomo-gamma-linolenyl coenzyme A => CoA + Phosphatidylcholine(20:5(5Z,8Z,11Z,14Z,17Z)/20:3(8Z,11Z,14Z)) | cytosol | - | PHATRDRAFT_20460 | -
Omega-3 desaturase (20:5(5Z,8Z,11Z,14Z,17Z)/20:4(8Z,11Z,14Z,17Z))(PC sn-2) | O2 + 2 NADH + 2 Ferricytochrome b5 + Phosphatidylcholine(20:5(5Z,8Z,11Z,14Z,17Z)/20:3(8Z,11Z,14Z)) => 2 H2O + 2 NAD+ + 2 Ferrocytochrome b5 + Phosphatidylcholine(20:5(5Z,8Z,11Z,14Z,17Z)/20:4(8Z,11Z,14Z,17Z)) | cytosol | - | PTD15 | -
2-lysophosphatidylcholine O-acyl transferase (20:5(5Z,8Z,11Z,14Z,17Z)/22:5(7Z,10Z,13Z,16Z,19Z)) | 1-20:5(5Z,8Z,11Z,14Z,17Z)-2-lysophosphatidylcholine + (7Z,10Z,13Z,16Z,19Z)-docosapentaenoyl-CoA => CoA + Phosphatidylcholine(20:5(5Z,8Z,11Z,14Z,17Z)/22:5(7Z,10Z,13Z,16Z,19Z)) | cytosol | - | PHATRDRAFT_20460 | -
Delta 4 desaturase (20:5(5Z,8Z,11Z,14Z,17Z)/22:6(4Z,7Z,10Z,13Z,16Z,19Z))(PC sn-2) | O2 + 2 NADH + 2 Ferricytochrome b5 + Phosphatidylcholine(20:5(5Z,8Z,11Z,14Z,17Z)/22:5(7Z,10Z,13Z,16Z,19Z)) => 2 H2O + 2 NAD+ + 2 Ferrocytochrome b5 + Phosphatidylcholine(20:5(5Z,8Z,11Z,14Z,17Z)/22:6(4Z,7Z,10Z,13Z,16Z,19Z)) | cytosol | - | PHATRDRAFT_22510 | -
Phospholipase A2 (20:5(5Z,8Z,11Z,14Z,17Z)/18:3(6Z,9Z,12Z)) (phosphatidylcholine) | H2O + Phosphatidylcholine(20:5(5Z,8Z,11Z,14Z,17Z)/18:3(6Z,9Z,12Z)) => H+ + Gamma-linolenic acid + 1-20:5(5Z,8Z,11Z,14Z,17Z)-2-lysophosphatidylcholine | cytosol | - | PHATRDRAFT_45518 or PHATRDRAFT_46570 or PHATRDRAFT_49142 | -
Omega-3 desaturase (20:5(5Z,8Z,11Z,14Z,17Z)/18:3(9Z,12Z,15Z))(PC sn-2) | O2 + 2 NADH + 2 Ferricytochrome b5 + Phosphatidylcholine(20:5(5Z,8Z,11Z,14Z,17Z)/18:2(9Z,12Z)) => 2 H2O + 2 NAD+ + 2 Ferrocytochrome b5 + Phosphatidylcholine(20:5(5Z,8Z,11Z,14Z,17Z)/18:3(9Z,12Z,15Z)) | cytosol | - | PTD15 | -
Delta-6 desaturase (20:5(5Z,8Z,11Z,14Z,17Z)/18:4(6Z,9Z,12Z,15Z))(PC sn-2) | O2 + 2 NADH + 2 Ferricytochrome b5 + Phosphatidylcholine(20:5(5Z,8Z,11Z,14Z,17Z)/18:3(9Z,12Z,15Z)) => 2 H2O + 2 NAD+ + 2 Ferrocytochrome b5 + Phosphatidylcholine(20:5(5Z,8Z,11Z,14Z,17Z)/18:4(6Z,9Z,12Z,15Z)) | cytosol | - | PTD6 | -
Omega-6 desaturase (22:6(4Z,7Z,10Z,13Z,16Z,19Z)/18:2(9Z,12Z)) (PC sn-2) | O2 + 2 NADH + 2 Ferricytochrome b5 + Phosphatidylcholine(22:6(4Z,7Z,10Z,13Z,16Z,19Z)/18:1(9Z)) => 2 H2O + 2 NAD+ + 2 Ferrocytochrome b5 + Phosphatidylcholine(22:6(4Z,7Z,10Z,13Z,16Z,19Z)/18:2(9Z,12Z)) | cytosol | - | PHATRDRAFT_25769 | -
Delta-6 desaturase (22:6(4Z,7Z,10Z,13Z,16Z,19Z)/18:3(6Z,9Z,12Z))(PC sn-2) | O2 + 2 NADH + 2 Ferricytochrome b5 + Phosphatidylcholine(22:6(4Z,7Z,10Z,13Z,16Z,19Z)/18:2(9Z,12Z)) => 2 H2O + 2 NAD+ + 2 Ferrocytochrome b5 + Phosphatidylcholine(22:6(4Z,7Z,10Z,13Z,16Z,19Z)/18:3(6Z,9Z,12Z)) | cytosol | - | PTD6 | -
Omega-3 desaturase (22:6(4Z,7Z,10Z,13Z,16Z,19Z)/18:4(6Z,9Z,12Z,15Z))(PC sn-2) | O2 + 2 NADH + 2 Ferricytochrome b5 + Phosphatidylcholine(22:6(4Z,7Z,10Z,13Z,16Z,19Z)/18:3(6Z,9Z,12Z)) => 2 H2O + 2 NAD+ + 2 Ferrocytochrome b5 + Phosphatidylcholine(22:6(4Z,7Z,10Z,13Z,16Z,19Z)/18:4(6Z,9Z,12Z,15Z)) | cytosol | - | PTD15 | -
Phospholipase A2 (22:6(4Z,7Z,10Z,13Z,16Z,19Z)/18:4(6Z,9Z,12Z,15Z)) (phosphatidylcholine) | H2O + Phosphatidylcholine(22:6(4Z,7Z,10Z,13Z,16Z,19Z)/18:4(6Z,9Z,12Z,15Z)) => H+ + Stearidonic acid C18:4, n-3 + 1-22:6(4Z,7Z,10Z,13Z,16Z,19Z)-2-lysophosphatidylcholine | cytosol | - | PHATRDRAFT_45518 or PHATRDRAFT_46570 or PHATRDRAFT_49142 or PHATRDRAFT_54974 | -
2-lysophosphatidylcholine O-acyl transferase (22:6(4Z,7Z,10Z,13Z,16Z,19Z)/20:3(8Z,11Z,14Z)) | 1-22:6(4Z,7Z,10Z,13Z,16Z,19Z)-2-lysophosphatidylcholine + Dihomo-gamma-linolenyl coenzyme A => CoA + Phosphatidylcholine(22:6(4Z,7Z,10Z,13Z,16Z,19Z)/20:3(8Z,11Z,14Z)) | cytosol | - | PHATRDRAFT_20460 | -
Omega-3 desaturase (22:6(4Z,7Z,10Z,13Z,16Z,19Z)/20:4(8Z,11Z,14Z,17Z))(PC sn-2) | O2 + 2 NADH + 2 Ferricytochrome b5 + Phosphatidylcholine(22:6(4Z,7Z,10Z,13Z,16Z,19Z)/20:3(8Z,11Z,14Z)) => 2 H2O + 2 NAD+ + 2 Ferrocytochrome b5 + Phosphatidylcholine(22:6(4Z,7Z,10Z,13Z,16Z,19Z)/20:4(8Z,11Z,14Z,17Z)) | cytosol | - | PTD15 | -
2-lysophosphatidylcholine O-acyl transferase (22:6(4Z,7Z,10Z,13Z,16Z,19Z)/22:5(7Z,10Z,13Z,16Z,19Z)) | 1-22:6(4Z,7Z,10Z,13Z,16Z,19Z)-2-lysophosphatidylcholine + (7Z,10Z,13Z,16Z,19Z)-docosapentaenoyl-CoA => CoA + Phosphatidylcholine(22:6(4Z,7Z,10Z,13Z,16Z,19Z)/22:5(7Z,10Z,13Z,16Z,19Z)) | cytosol | - | PHATRDRAFT_20460 | -
Delta 4 desaturase (22:6(4Z,7Z,10Z,13Z,16Z,19Z)/22:6(4Z,7Z,10Z,13Z,16Z,19Z))(PC sn-2) | O2 + 2 NADH + 2 Ferricytochrome b5 + Phosphatidylcholine(22:6(4Z,7Z,10Z,13Z,16Z,19Z)/22:5(7Z,10Z,13Z,16Z,19Z)) => 2 H2O + 2 NAD+ + 2 Ferrocytochrome b5 + Phosphatidylcholine(22:6(4Z,7Z,10Z,13Z,16Z,19Z)/22:6(4Z,7Z,10Z,13Z,16Z,19Z)) | cytosol | - | PHATRDRAFT_22510 | -
Phospholipase A2 (22:6(4Z,7Z,10Z,13Z,16Z,19Z)/18:3(6Z,9Z,12Z)) (phosphatidylcholine) | H2O + Phosphatidylcholine(22:6(4Z,7Z,10Z,13Z,16Z,19Z)/18:3(6Z,9Z,12Z)) => H+ + Gamma-linolenic acid + 1-22:6(4Z,7Z,10Z,13Z,16Z,19Z)-2-lysophosphatidylcholine | cytosol | - | PHATRDRAFT_45518 or PHATRDRAFT_46570 or PHATRDRAFT_49142 | -
Omega-3 desaturase (22:6(4Z,7Z,10Z,13Z,16Z,19Z)/18:3(9Z,12Z,15Z))(PC sn-2) | O2 + 2 NADH + 2 Ferricytochrome b5 + Phosphatidylcholine(22:6(4Z,7Z,10Z,13Z,16Z,19Z)/18:2(9Z,12Z)) => 2 H2O + 2 NAD+ + 2 Ferrocytochrome b5 + Phosphatidylcholine(22:6(4Z,7Z,10Z,13Z,16Z,19Z)/18:3(9Z,12Z,15Z)) | cytosol | - | PTD15 | -
Delta-6 desaturase (22:6(4Z,7Z,10Z,13Z,16Z,19Z)/18:4(6Z,9Z,12Z,15Z))(PC sn-2) | O2 + 2 NADH + 2 Ferricytochrome b5 + Phosphatidylcholine(22:6(4Z,7Z,10Z,13Z,16Z,19Z)/18:3(9Z,12Z,15Z)) => 2 H2O + 2 NAD+ + 2 Ferrocytochrome b5 + Phosphatidylcholine(22:6(4Z,7Z,10Z,13Z,16Z,19Z)/18:4(6Z,9Z,12Z,15Z)) | cytosol | - | PTD6 | -
Delta-6 desaturase (14:0/18:3(6Z,9Z,12Z))(PC sn-2) | O2 + 2 NADH + 2 Ferricytochrome b5 + Phosphatidylcholine(14:0/18:2(9Z,12Z)) => 2 H2O + 2 NAD+ + 2 Ferrocytochrome b5 + Phosphatidylcholine(14:0/18:3(6Z,9Z,12Z)) | cytosol | - | PTD6 | -
Omega-3 desaturase (14:0/18:4(6Z,9Z,12Z,15Z))(PC sn-2) | O2 + 2 NADH + 2 Ferricytochrome b5 + Phosphatidylcholine(14:0/18:3(6Z,9Z,12Z)) => 2 H2O + 2 NAD+ + 2 Ferrocytochrome b5 + Phosphatidylcholine(14:0/18:4(6Z,9Z,12Z,15Z)) | cytosol | - | PTD15 | -
Phospholipase A2 (14:0/18:4(6Z,9Z,12Z,15Z)) (phosphatidylcholine) | H2O + Phosphatidylcholine(14:0/18:4(6Z,9Z,12Z,15Z)) => H+ + Stearidonic acid C18:4, n-3 + 1-14:0-2-lysophosphatidylcholine | cytosol | - | PHATRDRAFT_45518 or PHATRDRAFT_46570 or PHATRDRAFT_49142 or PHATRDRAFT_54974 | -
2-lysophosphatidylcholine O-acyl transferase (14:0/22:5(7Z,10Z,13Z,16Z,19Z)) | 1-14:0-2-lysophosphatidylcholine + (7Z,10Z,13Z,16Z,19Z)-docosapentaenoyl-CoA => CoA + Phosphatidylcholine(14:0/22:5(7Z,10Z,13Z,16Z,19Z)) | cytosol | - | PHATRDRAFT_20460 | -
Delta 4 desaturase (14:0/22:6(4Z,7Z,10Z,13Z,16Z,19Z))(PC sn-2) | O2 + 2 NADH + 2 Ferricytochrome b5 + Phosphatidylcholine(14:0/22:5(7Z,10Z,13Z,16Z,19Z)) => 2 H2O + 2 NAD+ + 2 Ferrocytochrome b5 + Phosphatidylcholine(14:0/22:6(4Z,7Z,10Z,13Z,16Z,19Z)) | cytosol | - | PHATRDRAFT_22510 | -
Phospholipase A2 (14:0/18:3(6Z,9Z,12Z)) (phosphatidylcholine) | H2O + Phosphatidylcholine(14:0/18:3(6Z,9Z,12Z)) => H+ + Gamma-linolenic acid + 1-14:0-2-lysophosphatidylcholine | cytosol | - | PHATRDRAFT_45518 or PHATRDRAFT_46570 or PHATRDRAFT_49142 | -
Delta-6 desaturase (16:0/18:3(6Z,9Z,12Z))(PC sn-2) | O2 + 2 NADH + 2 Ferricytochrome b5 + Phosphatidylcholine(16:0/18:2(9Z,12Z)) => 2 H2O + 2 NAD+ + 2 Ferrocytochrome b5 + Phosphatidylcholine(16:0/18:3(6Z,9Z,12Z)) | cytosol | - | PTD6 | -
Omega-3 desaturase (16:0/18:4(6Z,9Z,12Z,15Z))(PC sn-2) | O2 + 2 NADH + 2 Ferricytochrome b5 + Phosphatidylcholine(16:0/18:3(6Z,9Z,12Z)) => 2 H2O + 2 NAD+ + 2 Ferrocytochrome b5 + Phosphatidylcholine(16:0/18:4(6Z,9Z,12Z,15Z)) | cytosol | - | PTD15 | -
Phospholipase A2 (16:0/18:4(6Z,9Z,12Z,15Z)) (phosphatidylcholine) | H2O + Phosphatidylcholine(16:0/18:4(6Z,9Z,12Z,15Z)) => H+ + Stearidonic acid C18:4, n-3 + 1-16:0-2-lysophosphatidylcholine | cytosol | - | PHATRDRAFT_45518 or PHATRDRAFT_46570 or PHATRDRAFT_49142 or PHATRDRAFT_54974 | -
2-lysophosphatidylcholine O-acyl transferase (16:0/20:3(8Z,11Z,14Z)) | 1-16:0-2-lysophosphatidylcholine + Dihomo-gamma-linolenyl coenzyme A => CoA + Phosphatidylcholine(16:0/20:3(8Z,11Z,14Z)) | cytosol | - | PHATRDRAFT_20460 | -
Omega-3 desaturase (16:0/20:4(8Z,11Z,14Z,17Z))(PC sn-2) | O2 + 2 NADH + 2 Ferricytochrome b5 + Phosphatidylcholine(16:0/20:3(8Z,11Z,14Z)) => 2 H2O + 2 NAD+ + 2 Ferrocytochrome b5 + Phosphatidylcholine(16:0/20:4(8Z,11Z,14Z,17Z)) | cytosol | - | PTD15 | -
2-lysophosphatidylcholine O-acyl transferase (16:0/22:5(7Z,10Z,13Z,16Z,19Z)) | 1-16:0-2-lysophosphatidylcholine + (7Z,10Z,13Z,16Z,19Z)-docosapentaenoyl-CoA => CoA + Phosphatidylcholine(16:0/22:5(7Z,10Z,13Z,16Z,19Z)) | cytosol | - | PHATRDRAFT_20460 | -
Delta 4 desaturase (16:0/22:6(4Z,7Z,10Z,13Z,16Z,19Z))(PC sn-2) | O2 + 2 NADH + 2 Ferricytochrome b5 + Phosphatidylcholine(16:0/22:5(7Z,10Z,13Z,16Z,19Z)) => 2 H2O + 2 NAD+ + 2 Ferrocytochrome b5 + Phosphatidylcholine(16:0/22:6(4Z,7Z,10Z,13Z,16Z,19Z)) | cytosol | - | PHATRDRAFT_22510 | -
Phospholipase A2 (16:0/18:3(6Z,9Z,12Z)) (phosphatidylcholine) | H2O + Phosphatidylcholine(16:0/18:3(6Z,9Z,12Z)) => H+ + Gamma-linolenic acid + 1-16:0-2-lysophosphatidylcholine | cytosol | - | PHATRDRAFT_45518 or PHATRDRAFT_46570 or PHATRDRAFT_49142 | -
Delta-6 desaturase (16:1(9Z)/18:3(6Z,9Z,12Z))(PC sn-2) | O2 + 2 NADH + 2 Ferricytochrome b5 + Phosphatidylcholine(16:1(9Z)/18:2(9Z,12Z)) => 2 H2O + 2 NAD+ + 2 Ferrocytochrome b5 + Phosphatidylcholine(16:1(9Z)/18:3(6Z,9Z,12Z)) | cytosol | - | PTD6 | -
Omega-3 desaturase (16:1(9Z)/18:4(6Z,9Z,12Z,15Z))(PC sn-2) | O2 + 2 NADH + 2 Ferricytochrome b5 + Phosphatidylcholine(16:1(9Z)/18:3(6Z,9Z,12Z)) => 2 H2O + 2 NAD+ + 2 Ferrocytochrome b5 + Phosphatidylcholine(16:1(9Z)/18:4(6Z,9Z,12Z,15Z)) | cytosol | - | PTD15 | -
Phospholipase A2 (16:1(9Z)/18:4(6Z,9Z,12Z,15Z)) (phosphatidylcholine) | H2O + Phosphatidylcholine(16:1(9Z)/18:4(6Z,9Z,12Z,15Z)) => H+ + Stearidonic acid C18:4, n-3 + 1-16:1(9Z)-2-lysophosphatidylcholine | cytosol | - | PHATRDRAFT_45518 or PHATRDRAFT_46570 or PHATRDRAFT_49142 or PHATRDRAFT_54974 | -
2-lysophosphatidylcholine O-acyl transferase (16:1(9Z)/20:3(8Z,11Z,14Z)) | 1-16:1(9Z)-2-lysophosphatidylcholine + Dihomo-gamma-linolenyl coenzyme A => CoA + Phosphatidylcholine(16:1(9Z)/20:3(8Z,11Z,14Z)) | cytosol | - | PHATRDRAFT_20460 | -
Omega-3 desaturase (16:1(9Z)/20:4(8Z,11Z,14Z,17Z))(PC sn-2) | O2 + 2 NADH + 2 Ferricytochrome b5 + Phosphatidylcholine(16:1(9Z)/20:3(8Z,11Z,14Z)) => 2 H2O + 2 NAD+ + 2 Ferrocytochrome b5 + Phosphatidylcholine(16:1(9Z)/20:4(8Z,11Z,14Z,17Z)) | cytosol | - | PTD15 | -
2-lysophosphatidylcholine O-acyl transferase (16:1(9Z)/22:5(7Z,10Z,13Z,16Z,19Z)) | 1-16:1(9Z)-2-lysophosphatidylcholine + (7Z,10Z,13Z,16Z,19Z)-docosapentaenoyl-CoA => CoA + Phosphatidylcholine(16:1(9Z)/22:5(7Z,10Z,13Z,16Z,19Z)) | cytosol | - | PHATRDRAFT_20460 | -
Delta 4 desaturase (16:1(9Z)/22:6(4Z,7Z,10Z,13Z,16Z,19Z))(PC sn-2) | O2 + 2 NADH + 2 Ferricytochrome b5 + Phosphatidylcholine(16:1(9Z)/22:5(7Z,10Z,13Z,16Z,19Z)) => 2 H2O + 2 NAD+ + 2 Ferrocytochrome b5 + Phosphatidylcholine(16:1(9Z)/22:6(4Z,7Z,10Z,13Z,16Z,19Z)) | cytosol | - | PHATRDRAFT_22510 | -
Phospholipase A2 (16:1(9Z)/18:3(6Z,9Z,12Z)) (phosphatidylcholine) | H2O + Phosphatidylcholine(16:1(9Z)/18:3(6Z,9Z,12Z)) => H+ + Gamma-linolenic acid + 1-16:1(9Z)-2-lysophosphatidylcholine | cytosol | - | PHATRDRAFT_45518 or PHATRDRAFT_46570 or PHATRDRAFT_49142 | -
Delta-6 desaturase (18:0/18:3(6Z,9Z,12Z))(PC sn-2) | O2 + 2 NADH + 2 Ferricytochrome b5 + Phosphatidylcholine(18:0/18:2(9Z,12Z)) => 2 H2O + 2 NAD+ + 2 Ferrocytochrome b5 + Phosphatidylcholine(18:0/18:3(6Z,9Z,12Z)) | cytosol | - | PTD6 | -
Omega-3 desaturase (18:0/18:4(6Z,9Z,12Z,15Z))(PC sn-2) | O2 + 2 NADH + 2 Ferricytochrome b5 + Phosphatidylcholine(18:0/18:3(6Z,9Z,12Z)) => 2 H2O + 2 NAD+ + 2 Ferrocytochrome b5 + Phosphatidylcholine(18:0/18:4(6Z,9Z,12Z,15Z)) | cytosol | - | PTD15 | -
Phospholipase A2 (18:0/18:4(6Z,9Z,12Z,15Z)) (phosphatidylcholine) | H2O + Phosphatidylcholine(18:0/18:4(6Z,9Z,12Z,15Z)) => H+ + Stearidonic acid C18:4, n-3 + 1-18:0-2-lysophosphatidylcholine | cytosol | - | PHATRDRAFT_45518 or PHATRDRAFT_46570 or PHATRDRAFT_49142 or PHATRDRAFT_54974 | -
2-lysophosphatidylcholine O-acyl transferase (18:0/20:3(8Z,11Z,14Z)) | 1-18:0-2-lysophosphatidylcholine + Dihomo-gamma-linolenyl coenzyme A => CoA + Phosphatidylcholine(18:0/20:3(8Z,11Z,14Z)) | cytosol | - | PHATRDRAFT_20460 | -
Omega-3 desaturase (18:0/20:4(8Z,11Z,14Z,17Z))(PC sn-2) | O2 + 2 NADH + 2 Ferricytochrome b5 + Phosphatidylcholine(18:0/20:3(8Z,11Z,14Z)) => 2 H2O + 2 NAD+ + 2 Ferrocytochrome b5 + Phosphatidylcholine(18:0/20:4(8Z,11Z,14Z,17Z)) | cytosol | - | PTD15 | -
2-lysophosphatidylcholine O-acyl transferase (18:0/22:5(7Z,10Z,13Z,16Z,19Z)) | 1-18:0-2-lysophosphatidylcholine + (7Z,10Z,13Z,16Z,19Z)-docosapentaenoyl-CoA => CoA + Phosphatidylcholine(18:0/22:5(7Z,10Z,13Z,16Z,19Z)) | cytosol | - | PHATRDRAFT_20460 | -
Delta 4 desaturase (18:0/22:6(4Z,7Z,10Z,13Z,16Z,19Z))(PC sn-2) | O2 + 2 NADH + 2 Ferricytochrome b5 + Phosphatidylcholine(18:0/22:5(7Z,10Z,13Z,16Z,19Z)) => 2 H2O + 2 NAD+ + 2 Ferrocytochrome b5 + Phosphatidylcholine(18:0/22:6(4Z,7Z,10Z,13Z,16Z,19Z)) | cytosol | - | PHATRDRAFT_22510 | -
Phospholipase A2 (18:0/18:3(6Z,9Z,12Z)) (phosphatidylcholine) | H2O + Phosphatidylcholine(18:0/18:3(6Z,9Z,12Z)) => H+ + Gamma-linolenic acid + 1-18:0-2-lysophosphatidylcholine | cytosol | - | PHATRDRAFT_45518 or PHATRDRAFT_46570 or PHATRDRAFT_49142 | -
Omega-3 desaturase (14:0/18:3(9Z,12Z,15Z))(PC sn-2) | O2 + 2 NADH + 2 Ferricytochrome b5 + Phosphatidylcholine(14:0/18:2(9Z,12Z)) => 2 H2O + 2 NAD+ + 2 Ferrocytochrome b5 + Phosphatidylcholine(14:0/18:3(9Z,12Z,15Z)) | cytosol | - | PTD15 | -
Delta-6 desaturase (14:0/18:4(6Z,9Z,12Z,15Z))(PC sn-2) | O2 + 2 NADH + 2 Ferricytochrome b5 + Phosphatidylcholine(14:0/18:3(9Z,12Z,15Z)) => 2 H2O + 2 NAD+ + 2 Ferrocytochrome b5 + Phosphatidylcholine(14:0/18:4(6Z,9Z,12Z,15Z)) | cytosol | - | PTD6 | -
Omega-3 desaturase (16:0/18:3(9Z,12Z,15Z))(PC sn-2) | O2 + 2 NADH + 2 Ferricytochrome b5 + Phosphatidylcholine(16:0/18:2(9Z,12Z)) => 2 H2O + 2 NAD+ + 2 Ferrocytochrome b5 + Phosphatidylcholine(16:0/18:3(9Z,12Z,15Z)) | cytosol | - | PTD15 | -
Delta-6 desaturase (16:0/18:4(6Z,9Z,12Z,15Z))(PC sn-2) | O2 + 2 NADH + 2 Ferricytochrome b5 + Phosphatidylcholine(16:0/18:3(9Z,12Z,15Z)) => 2 H2O + 2 NAD+ + 2 Ferrocytochrome b5 + Phosphatidylcholine(16:0/18:4(6Z,9Z,12Z,15Z)) | cytosol | - | PTD6 | -
Omega-3 desaturase (16:1(9Z)/18:3(9Z,12Z,15Z))(PC sn-2) | O2 + 2 NADH + 2 Ferricytochrome b5 + Phosphatidylcholine(16:1(9Z)/18:2(9Z,12Z)) => 2 H2O + 2 NAD+ + 2 Ferrocytochrome b5 + Phosphatidylcholine(16:1(9Z)/18:3(9Z,12Z,15Z)) | cytosol | - | PTD15 | -
Delta-6 desaturase (16:1(9Z)/18:4(6Z,9Z,12Z,15Z))(PC sn-2) | O2 + 2 NADH + 2 Ferricytochrome b5 + Phosphatidylcholine(16:1(9Z)/18:3(9Z,12Z,15Z)) => 2 H2O + 2 NAD+ + 2 Ferrocytochrome b5 + Phosphatidylcholine(16:1(9Z)/18:4(6Z,9Z,12Z,15Z)) | cytosol | - | PTD6 | -
Omega-3 desaturase (18:0/18:3(9Z,12Z,15Z))(PC sn-2) | O2 + 2 NADH + 2 Ferricytochrome b5 + Phosphatidylcholine(18:0/18:2(9Z,12Z)) => 2 H2O + 2 NAD+ + 2 Ferrocytochrome b5 + Phosphatidylcholine(18:0/18:3(9Z,12Z,15Z)) | cytosol | - | PTD15 | -
Delta-6 desaturase (18:0/18:4(6Z,9Z,12Z,15Z))(PC sn-2) | O2 + 2 NADH + 2 Ferricytochrome b5 + Phosphatidylcholine(18:0/18:3(9Z,12Z,15Z)) => 2 H2O + 2 NAD+ + 2 Ferrocytochrome b5 + Phosphatidylcholine(18:0/18:4(6Z,9Z,12Z,15Z)) | cytosol | - | PTD6 | -
Delta 5 elongase (docosapentanoic acid forming) | 3 H+ + 2 NADPH + Malonyl CoA + Timnodonyl coenzyme A => H2O + 2 NADP+ + CoA + CO2 + (7Z,10Z,13Z,16Z,19Z)-docosapentaenoyl-CoA | cytosol | - | ELO5b or PHATRDRAFT_9255 | -
Omega-3 desaturase (14:0/20:5(5Z,8Z,11Z,14Z,17Z))(PC sn-2) | O2 + 2 NADH + 2 Ferricytochrome b5 + Phosphatidylcholine(14:0/20:4(5Z,8Z,11Z,14Z)) => 2 H2O + 2 NAD+ + 2 Ferrocytochrome b5 + Phosphatidylcholine(14:0/20:5(5Z,8Z,11Z,14Z,17Z)) | cytosol | - | PTD15 | -
Omega-3 desaturase (16:0/20:5(5Z,8Z,11Z,14Z,17Z))(PC sn-2) | O2 + 2 NADH + 2 Ferricytochrome b5 + Phosphatidylcholine(16:0/20:4(5Z,8Z,11Z,14Z)) => 2 H2O + 2 NAD+ + 2 Ferrocytochrome b5 + Phosphatidylcholine(16:0/20:5(5Z,8Z,11Z,14Z,17Z)) | cytosol | - | PTD15 | -
Omega-3 desaturase (16:1(9Z)/20:5(5Z,8Z,11Z,14Z,17Z))(PC sn-2) | O2 + 2 NADH + 2 Ferricytochrome b5 + Phosphatidylcholine(16:1(9Z)/20:4(5Z,8Z,11Z,14Z)) => 2 H2O + 2 NAD+ + 2 Ferrocytochrome b5 + Phosphatidylcholine(16:1(9Z)/20:5(5Z,8Z,11Z,14Z,17Z)) | cytosol | - | PTD15 | -
Omega-3 desaturase (18:0/20:5(5Z,8Z,11Z,14Z,17Z))(PC sn-2) | O2 + 2 NADH + 2 Ferricytochrome b5 + Phosphatidylcholine(18:0/20:4(5Z,8Z,11Z,14Z)) => 2 H2O + 2 NAD+ + 2 Ferrocytochrome b5 + Phosphatidylcholine(18:0/20:5(5Z,8Z,11Z,14Z,17Z)) | cytosol | - | PTD15 | -
Omega-3 desaturase (18:2(9Z,12Z)/20:5(5Z,8Z,11Z,14Z,17Z))(PC sn-2) | O2 + 2 NADH + 2 Ferricytochrome b5 + Phosphatidylcholine(18:2(9Z,12Z)/20:4(5Z,8Z,11Z,14Z)) => 2 H2O + 2 NAD+ + 2 Ferrocytochrome b5 + Phosphatidylcholine(18:2(9Z,12Z)/20:5(5Z,8Z,11Z,14Z,17Z)) | cytosol | - | PTD15 | -
Omega-3 desaturase (18:1(9Z)/20:5(5Z,8Z,11Z,14Z,17Z))(PC sn-2) | O2 + 2 NADH + 2 Ferricytochrome b5 + Phosphatidylcholine(18:1(9Z)/20:4(5Z,8Z,11Z,14Z)) => 2 H2O + 2 NAD+ + 2 Ferrocytochrome b5 + Phosphatidylcholine(18:1(9Z)/20:5(5Z,8Z,11Z,14Z,17Z)) | cytosol | - | PTD15 | -
Omega-3 desaturase (20:5(5Z,8Z,11Z,14Z,17Z)/20:5(5Z,8Z,11Z,14Z,17Z))(PC sn-2) | O2 + 2 NADH + 2 Ferricytochrome b5 + Phosphatidylcholine(20:5(5Z,8Z,11Z,14Z,17Z)/20:4(5Z,8Z,11Z,14Z)) => 2 H2O + 2 NAD+ + 2 Ferrocytochrome b5 + Phosphatidylcholine(20:5(5Z,8Z,11Z,14Z,17Z)/20:5(5Z,8Z,11Z,14Z,17Z)) | cytosol | - | PTD15 | -
Omega-3 desaturase (22:6(4Z,7Z,10Z,13Z,16Z,19Z)/20:5(5Z,8Z,11Z,14Z,17Z))(PC sn-2) | O2 + 2 NADH + 2 Ferricytochrome b5 + Phosphatidylcholine(22:6(4Z,7Z,10Z,13Z,16Z,19Z)/20:4(5Z,8Z,11Z,14Z)) => 2 H2O + 2 NAD+ + 2 Ferrocytochrome b5 + Phosphatidylcholine(22:6(4Z,7Z,10Z,13Z,16Z,19Z)/20:5(5Z,8Z,11Z,14Z,17Z)) | cytosol | - | PTD15 | -

Genes: PHATRDRAFT_25769, PTD6, PTD15, PHATRDRAFT_12420, ACS4, PHATRDRAFT_45518, PHATRDRAFT_46570, PHATRDRAFT_49142, PHATRDRAFT_54974, ELO6b_1, ELO6b_2, PHATRDRAFT_20460, PTD5b, PHATRDRAFT_46830, ELO5b, PHATRDRAFT_9255, PHATRDRAFT_22510

Subsystem: Fatty acid biosynthesis: Long chain omega-3 synthesis